A KEGG organism pathway
Organism: Mycobacterium leprae Br4923 (Prokaryotes > Bacteria > Actinomycetota > Mycobacterium)
Projected from a reference pathway through KEGG orthologs, so not all of it need apply to this organism.
Only part of this genome's gene assignments is listed here. (part 3 of 6)

[Reaction sequence 37]
(2) UDP-alpha-D-galactose <=> UDP-alpha-D-galactofuranose (R00505, EC 5.4.99.9). Catalysed by UDP-galactopyranose mutase: glf (MLBr00092).

[Reaction sequence 38 (genes listed for only part of it)]
(1) Palmitoyl-CoA <=> trans-Hexadec-2-enoyl-CoA. Palmitoyl-CoA + FAD <=> trans-Hexadec-2-enoyl-CoA + FADH2 (R01279, EC 1.3.8.7). Catalysed by acyl-CoA dehydrogenase: fadE23 (MLBr00660).
(2) trans-Hexadec-2-enoyl-CoA <=> (S)-3-Hydroxyhexadecanoyl-CoA. (S)-3-Hydroxyhexadecanoyl-CoA <=> trans-Hexadec-2-enoyl-CoA + H2O (R04738, EC 4.2.1.17). Catalysed by enoyl-CoA hydratase: MLBr01241, MLBr01724, MLBr02402; 3-hydroxyacyl-CoA dehydrogenase / enoyl-CoA hydratase / 3-hydroxybutyryl-CoA epimerase: fadB (MLBr02161).
(3) (S)-3-Hydroxyhexadecanoyl-CoA <=> 3-Oxopalmitoyl-CoA. (S)-3-Hydroxyhexadecanoyl-CoA + NAD+ <=> 3-Oxopalmitoyl-CoA + NADH + H+ (R04737, EC 1.1.1.35). Catalysed by 3-hydroxyacyl-CoA dehydrogenase / enoyl-CoA hydratase / 3-hydroxybutyryl-CoA epimerase: fadB.
(4) 3-Oxopalmitoyl-CoA <=> Tetradecanoyl-CoA + Acetyl-CoA. Reaction R03991.
(5) Tetradecanoyl-CoA <=> trans-Tetradec-2-enoyl-CoA. Tetradecanoyl-CoA + FAD <=> trans-Tetradec-2-enoyl-CoA + FADH2 (R03990, EC 1.3.8.7). Catalysed by acyl-CoA dehydrogenase: fadE23.
(6) trans-Tetradec-2-enoyl-CoA <=> (S)-3-Hydroxytetradecanoyl-CoA. (S)-3-Hydroxytetradecanoyl-CoA <=> trans-Tetradec-2-enoyl-CoA + H2O (R04740, EC 4.2.1.17). Catalysed by enoyl-CoA hydratase: MLBr01241, MLBr01724, MLBr02402; 3-hydroxyacyl-CoA dehydrogenase / enoyl-CoA hydratase / 3-hydroxybutyryl-CoA epimerase: fadB.
(7) (S)-3-Hydroxytetradecanoyl-CoA <=> 3-Oxotetradecanoyl-CoA. (S)-3-Hydroxytetradecanoyl-CoA + NAD+ <=> 3-Oxotetradecanoyl-CoA + NADH (R04739, EC 1.1.1.35). Catalysed by 3-hydroxyacyl-CoA dehydrogenase / enoyl-CoA hydratase / 3-hydroxybutyryl-CoA epimerase: fadB.
(8) 3-Oxotetradecanoyl-CoA <=> Lauroyl-CoA + Acetyl-CoA. Reaction R03858.
(9) Lauroyl-CoA <=> 2-trans-Dodecenoyl-CoA. Lauroyl-CoA + FAD <=> 2-trans-Dodecenoyl-CoA + FADH2 (R03857, EC 1.3.8.7). Catalysed by acyl-CoA dehydrogenase: fadE23.
(10) 2-trans-Dodecenoyl-CoA <=> (S)-3-Hydroxydodecanoyl-CoA. (S)-3-Hydroxydodecanoyl-CoA <=> 2-trans-Dodecenoyl-CoA + H2O (R04170, EC 4.2.1.17). Catalysed by enoyl-CoA hydratase: MLBr01241, MLBr01724, MLBr02402; 3-hydroxyacyl-CoA dehydrogenase / enoyl-CoA hydratase / 3-hydroxybutyryl-CoA epimerase: fadB.
(11) (S)-3-Hydroxydodecanoyl-CoA <=> 3-Oxododecanoyl-CoA. (S)-3-Hydroxydodecanoyl-CoA + NAD+ <=> 3-Oxododecanoyl-CoA + NADH + H+ (R04741, EC 1.1.1.35). Catalysed by 3-hydroxyacyl-CoA dehydrogenase / enoyl-CoA hydratase / 3-hydroxybutyryl-CoA epimerase: fadB.
(12) 3-Oxododecanoyl-CoA <=> Decanoyl-CoA + Acetyl-CoA. Reaction R04742.
(13) Decanoyl-CoA <=> trans-Dec-2-enoyl-CoA. Decanoyl-CoA + FAD <=> trans-Dec-2-enoyl-CoA + FADH2 (R04754, EC 1.3.8.7). Catalysed by acyl-CoA dehydrogenase: fadE23.
(14) trans-Dec-2-enoyl-CoA <=> (S)-Hydroxydecanoyl-CoA. (S)-Hydroxydecanoyl-CoA <=> trans-Dec-2-enoyl-CoA + H2O (R04744, EC 4.2.1.17). Catalysed by enoyl-CoA hydratase: MLBr01241, MLBr01724, MLBr02402; 3-hydroxyacyl-CoA dehydrogenase / enoyl-CoA hydratase / 3-hydroxybutyryl-CoA epimerase: fadB.
(15) (S)-Hydroxydecanoyl-CoA <=> 3-Oxodecanoyl-CoA. Reaction R04743.
(16) 3-Oxodecanoyl-CoA <=> Octanoyl-CoA + Acetyl-CoA. Reaction R03778.
(17) Octanoyl-CoA <=> trans-Oct-2-enoyl-CoA. Octanoyl-CoA + FAD <=> trans-Oct-2-enoyl-CoA + FADH2 (R03777, EC 1.3.8.7). Catalysed by acyl-CoA dehydrogenase: fadE23.
(18) trans-Oct-2-enoyl-CoA <=> (S)-3-Hydroxyoctanoyl-CoA. (S)-3-Hydroxyoctanoyl-CoA <=> trans-Oct-2-enoyl-CoA + H2O (R04746, EC 4.2.1.17). Catalysed by enoyl-CoA hydratase: MLBr01241, MLBr01724, MLBr02402; 3-hydroxyacyl-CoA dehydrogenase / enoyl-CoA hydratase / 3-hydroxybutyryl-CoA epimerase: fadB.
(19) (S)-3-Hydroxyoctanoyl-CoA <=> 3-Oxooctanoyl-CoA. (S)-3-Hydroxyoctanoyl-CoA + NAD+ <=> 3-Oxooctanoyl-CoA + NADH + H+ (R04745, EC 1.1.1.35). Catalysed by 3-hydroxyacyl-CoA dehydrogenase / enoyl-CoA hydratase / 3-hydroxybutyryl-CoA epimerase: fadB.
(20) 3-Oxooctanoyl-CoA <=> Hexanoyl-CoA + Acetyl-CoA. Reaction R04747.
(21) Hexanoyl-CoA <=> trans-Hex-2-enoyl-CoA. Hexanoyl-CoA + FAD <=> trans-Hex-2-enoyl-CoA + FADH2 (R04751, EC 1.3.8.7). Catalysed by acyl-CoA dehydrogenase: fadE23.
(22) trans-Hex-2-enoyl-CoA <=> (S)-Hydroxyhexanoyl-CoA. (S)-Hydroxyhexanoyl-CoA <=> trans-Hex-2-enoyl-CoA + H2O (R04749, EC 4.2.1.17). Catalysed by enoyl-CoA hydratase: MLBr01241, MLBr01724, MLBr02402; 3-hydroxyacyl-CoA dehydrogenase / enoyl-CoA hydratase / 3-hydroxybutyryl-CoA epimerase: fadB.
(23) (S)-Hydroxyhexanoyl-CoA <=> 3-Oxohexanoyl-CoA. (S)-Hydroxyhexanoyl-CoA + NAD+ <=> 3-Oxohexanoyl-CoA + NADH + H+ (R04748, EC 1.1.1.35). Catalysed by 3-hydroxyacyl-CoA dehydrogenase / enoyl-CoA hydratase / 3-hydroxybutyryl-CoA epimerase: fadB.
(24) 3-Oxohexanoyl-CoA <=> Butanoyl-CoA + Acetyl-CoA. Acetyl-CoA + Butanoyl-CoA <=> CoA + 3-Oxohexanoyl-CoA (R01177, EC 2.3.1.9). Catalysed by acetyl-CoA C-acetyltransferase: fadA4 (MLBr01158), fadA (MLBr02162), fadA2 (MLBr02564).
(25) Butanoyl-CoA <=> Crotonoyl-CoA. Butanoyl-CoA + FAD <=> FADH2 + Crotonoyl-CoA (R01175, EC 1.3.8.7). Catalysed by acyl-CoA dehydrogenase: fadE23.
(26) Crotonoyl-CoA <=> (S)-3-Hydroxybutanoyl-CoA. (S)-3-Hydroxybutanoyl-CoA <=> Crotonoyl-CoA + H2O (R03026, EC 4.2.1.17). Catalysed by enoyl-CoA hydratase: MLBr01241, MLBr01724, MLBr02402; 3-hydroxyacyl-CoA dehydrogenase / enoyl-CoA hydratase / 3-hydroxybutyryl-CoA epimerase: fadB.
(27) (S)-3-Hydroxybutanoyl-CoA <=> Acetoacetyl-CoA. (S)-3-Hydroxybutanoyl-CoA + NAD+ <=> Acetoacetyl-CoA + NADH + H+ (R01975, EC 1.1.1.35). Catalysed by 3-hydroxyacyl-CoA dehydrogenase / enoyl-CoA hydratase / 3-hydroxybutyryl-CoA epimerase: fadB.
(28) Acetoacetyl-CoA <=> Acetyl-CoA. 2 Acetyl-CoA <=> CoA + Acetoacetyl-CoA (R00238, EC 2.3.1.9). Catalysed by acetyl-CoA C-acetyltransferase: fadA4, fadA, fadA2.

[Reaction sequence 39 (genes listed for only part of it)]
(1) Acetyl-CoA <=> Malonyl-CoA. Reaction R00742 (MLBr00802, bccA, MLBr01657), as in step 1 of reaction sequence 26.
(2) Malonyl-CoA + Acyl-carrier protein <=> Malonyl-[acyl-carrier protein]. Reaction R01626 (fabD, fas), as in step 2 of reaction sequence 26.
(3) Long-chain acyl-CoA + Malonyl-[acyl-carrier protein] => Long-chain 3-oxoacyl-[acyl-carrier protein]. Reaction R13257.
(4) From the product of step 2: Long-chain acyl-[acyl-carrier protein] + Malonyl-[acyl-carrier protein] => Long-chain 3-oxoacyl-[acyl-carrier protein]. Long-chain acyl-[acyl-carrier protein] + Malonyl-[acyl-carrier protein] <=> Long-chain 3-oxoacyl-[acyl-carrier protein] + CO2 + Acyl-carrier protein (R13258, EC 2.3.1.293). Catalysed by meromycolic acid 3-oxoacyl-[acyl-carrier protein] synthase I: kasA (MLBr01655).
(5) Long-chain 3-oxoacyl-[acyl-carrier protein] => Long-chain (3R)-3-hydroxyacyl-[acyl-carrier protein]. Long-chain (3R)-3-hydroxyacyl-[acyl-carrier protein] + NADP+ <=> Long-chain 3-oxoacyl-[acyl-carrier protein] + NADPH + H+ (R13259, EC 1.1.1.-). Catalysed by meromycolic acid 3-oxoacyl-[acyl-carrier protein] reductase: fabG1 (MLBr01807).
(6) Long-chain (3R)-3-hydroxyacyl-[acyl-carrier protein] => Long-chain trans-2-enoyl-[acyl-carrier protein]. Long-chain (3R)-3-hydroxyacyl-[acyl-carrier protein] <=> Long-chain trans-2-enoyl-[acyl-carrier protein] + H2O (R13260, EC 4.2.1.-). Catalysed by meromycolic acid (3R)-3-hydroxyacyl-[acyl-carrier protein] dehydratase HadA: MLBr01910; meromycolic acid (3R)-3-hydroxyacyl-[acyl-carrier protein] dehydratase HadB: MLBr01909.
(7) Long-chain trans-2-enoyl-[acyl-carrier protein] => Long-chain acyl-[acyl-carrier protein]. Long-chain acyl-[acyl-carrier protein] + NAD+ <=> Long-chain trans-2-enoyl-[acyl-carrier protein] + NADH + H+ (R13261, EC 1.3.1.118). Catalysed by meromycolic acid enoyl-[acyl-carrier protein] reductase: inhA (MLBr01806).
(8) From the product of step 2: Very-long-chain acyl-[acyl-carrier protein] + Malonyl-[acyl-carrier protein] => Very-long-chain 3-oxoacyl-[acyl-carrier protein]. Very-long-chain acyl-[acyl-carrier protein] + Malonyl-[acyl-carrier protein] <=> Very-long-chain 3-oxoacyl-[acyl-carrier protein] + CO2 + Acyl-carrier protein (R13262, EC 2.3.1.293). Catalysed by meromycolic acid 3-oxoacyl-[acyl-carrier protein] synthase I: kasA.
(9) Very-long-chain 3-oxoacyl-[acyl-carrier protein] => Very-long-chain (3R)-3-hydroxyacyl-[acyl-carrier protein]. Very-long-chain (3R)-3-hydroxyacyl-[acyl-carrier protein] + NADP+ <=> Very-long-chain 3-oxoacyl-[acyl-carrier protein] + NADPH + H+ (R13263, EC 1.1.1.-). Catalysed by meromycolic acid 3-oxoacyl-[acyl-carrier protein] reductase: fabG1.
(10) Very-long-chain (3R)-3-hydroxyacyl-[acyl-carrier protein] => Very-long-chain trans-2-enoyl-[acyl-carrier protein]. Very-long-chain (3R)-3-hydroxyacyl-[acyl-carrier protein] <=> Very-long-chain trans-2-enoyl-[acyl-carrier protein] + H2O (R13264, EC 4.2.1.-). Catalysed by meromycolic acid (3R)-3-hydroxyacyl-[acyl-carrier protein] dehydratase HadA: MLBr01910; meromycolic acid (3R)-3-hydroxyacyl-[acyl-carrier protein] dehydratase HadB: MLBr01909.
(11) Very-long-chain trans-2-enoyl-[acyl-carrier protein] => Very-long-chain acyl-[acyl-carrier protein]. Very-long-chain acyl-[acyl-carrier protein] + NAD+ <=> Very-long-chain trans-2-enoyl-[acyl-carrier protein] + NADH + H+ (R13265, EC 1.3.1.118). Catalysed by meromycolic acid enoyl-[acyl-carrier protein] reductase: inhA.
(12) From the product of step 2: Ultra-long-chain mono-unsaturated acyl-[acyl-carrier protein] + Malonyl-[acyl-carrier protein] <=> Ultra-long-chain mono-unsaturated 3-oxo-fatty acyl-[acyl-carrier protein]. Ultra-long-chain mono-unsaturated acyl-[acyl-carrier protein] + Malonyl-[acyl-carrier protein] <=> Ultra-long-chain mono-unsaturated 3-oxo-fatty acyl-[acyl-carrier protein] + CO2 + Acyl-carrier protein (R13266, EC 2.3.1.293). Catalysed by meromycolic acid 3-oxoacyl-[acyl-carrier protein] synthase I: kasA.
(13) Ultra-long-chain mono-unsaturated 3-oxo-fatty acyl-[acyl-carrier protein] <=> Ultra-long-chain mono-unsaturated (3R)-3-hydroxyacyl-[acyl-carrier protein]. Ultra-long-chain mono-unsaturated (3R)-3-hydroxyacyl-[acyl-carrier protein] + NADP+ <=> Ultra-long-chain mono-unsaturated 3-oxo-fatty acyl-[acyl-carrier protein] + NADPH + H+ (R13267, EC 1.1.1.-). Catalysed by meromycolic acid 3-oxoacyl-[acyl-carrier protein] reductase: fabG1.
(14) Ultra-long-chain mono-unsaturated (3R)-3-hydroxyacyl-[acyl-carrier protein] <=> Ultra-long-chain mono-unsaturated trans-2-enoyl-[acyl-carrier protein]. Ultra-long-chain mono-unsaturated (3R)-3-hydroxyacyl-[acyl-carrier protein] <=> Ultra-long-chain mono-unsaturated trans-2-enoyl-[acyl-carrier protein] + H2O (R13268, EC 4.2.1.-). Catalysed by meromycolic acid (3R)-3-hydroxyacyl-[acyl-carrier protein] dehydratase HadA: MLBr01910; meromycolic acid (3R)-3-hydroxyacyl-[acyl-carrier protein] dehydratase HadB: MLBr01909.
(15) Ultra-long-chain mono-unsaturated trans-2-enoyl-[acyl-carrier protein] <=> Ultra-long-chain mono-unsaturated acyl-[acyl-carrier protein]. Ultra-long-chain mono-unsaturated acyl-[acyl-carrier protein] + NAD+ <=> Ultra-long-chain mono-unsaturated trans-2-enoyl-[acyl-carrier protein] + NADH + H+ (R13269, EC 1.3.1.118). Catalysed by meromycolic acid enoyl-[acyl-carrier protein] reductase: inhA.
(16) From the product of step 2: Ultra-long-chain di-unsaturated acyl-[acyl-carrier protein] + Malonyl-[acyl-carrier protein] <=> Ultra-long-chain di-unsaturated 3-oxo-fatty acyl-[acyl-carrier protein]. Ultra-long-chain di-unsaturated acyl-[acyl-carrier protein] + Malonyl-[acyl-carrier protein] <=> Ultra-long-chain di-unsaturated 3-oxo-fatty acyl-[acyl-carrier protein] + CO2 + Acyl-carrier protein (R13270, EC 2.3.1.294). Catalysed by meromycolic acid 3-oxoacyl-[acyl-carrier protein] synthase II: kasB (MLBr01656).
(17) Ultra-long-chain di-unsaturated 3-oxo-fatty acyl-[acyl-carrier protein] <=> Ultra-long-chain di-unsaturated (3R)-3-hydroxyacyl-[acyl-carrier protein]. Ultra-long-chain di-unsaturated (3R)-3-hydroxyacyl-[acyl-carrier protein] + NADP+ <=> Ultra-long-chain di-unsaturated 3-oxo-fatty acyl-[acyl-carrier protein] + NADPH + H+ (R13271, EC 1.1.1.-). Catalysed by meromycolic acid 3-oxoacyl-[acyl-carrier protein] reductase: fabG1.
(18) Ultra-long-chain di-unsaturated (3R)-3-hydroxyacyl-[acyl-carrier protein] <=> Ultra-long-chain di-unsaturated trans-2-enoyl-[acyl-carrier protein]. Ultra-long-chain di-unsaturated (3R)-3-hydroxyacyl-[acyl-carrier protein] <=> Ultra-long-chain di-unsaturated trans-2-enoyl-[acyl-carrier protein] + H2O (R13272, EC 4.2.1.-). Catalysed by meromycolic acid (3R)-3-hydroxyacyl-[acyl-carrier protein] dehydratase HadB: MLBr01909; meromycolic acid (3R)-3-hydroxyacyl-[acyl-carrier protein] dehydratase HadC: MLBr01908; meromycolic acid (3R)-3-hydroxyacyl-[acyl-carrier protein] dehydratase HadD: MLBr02425.
(19) Ultra-long-chain di-unsaturated trans-2-enoyl-[acyl-carrier protein] <=> Ultra-long-chain di-unsaturated acyl-[acyl-carrier protein]. Ultra-long-chain di-unsaturated acyl-[acyl-carrier protein] + NAD+ <=> Ultra-long-chain di-unsaturated trans-2-enoyl-[acyl-carrier protein] + NADH + H+ (R13273, EC 1.3.1.118). Catalysed by meromycolic acid enoyl-[acyl-carrier protein] reductase: inhA.

[Reaction sequence 40 (genes listed for only part of it)]
(1) GTP <=> Formamidopyrimidine nucleoside triphosphate. GTP + H2O <=> Formamidopyrimidine nucleoside triphosphate (R00428, EC 3.5.4.16). Catalysed by GTP cyclohydrolase IA: folE (MLBr00223).
(2) Formamidopyrimidine nucleoside triphosphate <=> 2,5-Diaminopyrimidine nucleoside triphosphate. Formamidopyrimidine nucleoside triphosphate + H2O <=> 2,5-Diaminopyrimidine nucleoside triphosphate + Formate (R05046, EC 3.5.4.16). Catalysed by GTP cyclohydrolase IA: folE.
(3) 2,5-Diaminopyrimidine nucleoside triphosphate <=> 2,5-Diamino-6-(5'-triphosphoryl-3',4'-trihydroxy-2'-oxopentyl)-amino-4-oxopyrimidine (R05048, EC 3.5.4.16). Catalysed by GTP cyclohydrolase IA: folE.
(4) 2,5-Diamino-6-(5'-triphosphoryl-3',4'-trihydroxy-2'-oxopentyl)-amino-4-oxopyrimidine <=> 7,8-Dihydroneopterin 3'-triphosphate. 7,8-Dihydroneopterin 3'-triphosphate + H2O <=> 2,5-Diamino-6-(5'-triphosphoryl-3',4'-trihydroxy-2'-oxopentyl)-amino-4-oxopyrimidine (R04639, EC 3.5.4.16). Catalysed by GTP cyclohydrolase IA: folE.
(5) 7,8-Dihydroneopterin 3'-triphosphate <=> Dihydroneopterin phosphate. Reaction R04638.
(6) Dihydroneopterin phosphate <=> 7,8-Dihydroneopterin. Reaction R04621.
(7) 7,8-Dihydroneopterin <=> 6-(Hydroxymethyl)-7,8-dihydropterin. 7,8-Dihydroneopterin <=> Glycolaldehyde + 6-(Hydroxymethyl)-7,8-dihydropterin (R03504, EC 4.1.2.25). Catalysed by 7,8-dihydroneopterin aldolase/epimerase/oxygenase: folB (MLBr00225).
(8) 6-(Hydroxymethyl)-7,8-dihydropterin <=> 6-Hydroxymethyl-7,8-dihydropterin diphosphate. ATP + 6-(Hydroxymethyl)-7,8-dihydropterin <=> AMP + 6-Hydroxymethyl-7,8-dihydropterin diphosphate (R03503, EC 2.7.6.3). Catalysed by 2-amino-4-hydroxy-6-hydroxymethyldihydropteridine diphosphokinase: folK (MLBr00226).
(9) From the product of step 7: 6-(Hydroxymethyl)-7,8-dihydropterin <=> Dihydropteroate. 6-(Hydroxymethyl)-7,8-dihydropterin + 4-Aminobenzoate <=> Dihydropteroate + H2O (R03066, EC 2.5.1.15). Catalysed by dihydropteroate synthase: folP (MLBr00224).
(10) From the product of step 8: 6-Hydroxymethyl-7,8-dihydropterin diphosphate <=> Dihydropteroate. 6-Hydroxymethyl-7,8-dihydropterin diphosphate + 4-Aminobenzoate <=> Diphosphate + Dihydropteroate (R03067, EC 2.5.1.15). Catalysed by dihydropteroate synthase: folP.
(11) Dihydropteroate <=> Dihydrofolate. ATP + Dihydropteroate + L-Glutamate <=> ADP + Orthophosphate + Dihydrofolate (R02237, EC 6.3.2.12, 6.3.2.17). Catalysed by dihydrofolate synthase / folylpolyglutamate synthase: folC (MLBr01471).
(12) Dihydrofolate <=> Tetrahydrofolate. Tetrahydrofolate + NAD+ <=> Dihydrofolate + NADH + H+ (R00936, EC 1.5.1.3). Catalysed by dihydrofolate reductase: folA (MLBr01518). Alternatively: Tetrahydrofolate + NADP+ <=> Dihydrofolate + NADPH + H+ (R00939, EC 1.5.1.3). Catalysed by dihydrofolate reductase: folA.

[Reaction sequence 41 (genes listed for only part of it)]
(1) beta-D-Glucose 6-phosphate <=> D-Glucono-1,5-lactone 6-phosphate. Reaction R02736 or R10907.
(2) D-Glucono-1,5-lactone 6-phosphate <=> 6-Phospho-D-gluconate. D-Glucono-1,5-lactone 6-phosphate + H2O <=> 6-Phospho-D-gluconate (R02035, EC 3.1.1.31). Catalysed by 6-phosphogluconolactonase: pgl (MLBr00579).
(3) 6-Phospho-D-gluconate <=> D-Ribulose 5-phosphate. 6-Phospho-D-gluconate + NADP+ <=> D-Ribulose 5-phosphate + CO2 + NADPH + H+ (R01528, EC 1.1.1.44). Catalysed by 6-phosphogluconate dehydrogenase: gnd (MLBr02065). Alternatively: 6-Phospho-D-gluconate + NAD+ <=> D-Ribulose 5-phosphate + CO2 + NADH + H+ (R10221, EC 1.1.1.343). Catalysed by 6-phosphogluconate dehydrogenase: gnd.
(4) D-Ribulose 5-phosphate <=> D-Xylulose 5-phosphate. Reaction R01529 (rpe), as in step 4 of reaction sequence 19.
(5) From the product of step 3: D-Ribulose 5-phosphate <=> D-Ribose 5-phosphate. Reaction R01056 (MLBr01484), as in step 5 of reaction sequence 19.
(6) D-Ribose 5-phosphate + D-Xylulose 5-phosphate <=> Sedoheptulose 7-phosphate + D-Glyceraldehyde 3-phosphate. Reaction R01641 (tkt), as in step 3 of reaction sequence 19.
(7) Sedoheptulose 7-phosphate + D-Glyceraldehyde 3-phosphate <=> D-Erythrose 4-phosphate + D-Fructose 6-phosphate. Reaction R08575 (tal), as in step 2 of reaction sequence 19.
(8) D-Erythrose 4-phosphate + D-Xylulose 5-phosphate <=> D-Fructose 6-phosphate + D-Glyceraldehyde 3-phosphate. Reaction R01067 (tkt), as in step 1 of reaction sequence 19.
(9) D-Fructose 6-phosphate <=> alpha-D-Glucose 6-phosphate. Reaction R13199 (pgi), as in step 2 of reaction sequence 6.
(10) alpha-D-Glucose 6-phosphate <=> beta-D-Glucose 6-phosphate (R02739, EC 5.3.1.9). Catalysed by glucose-6-phosphate isomerase: pgi.

[Reaction sequence 42 (genes listed for only part of it)]
(1) L-Glutamate <=> L-Glutamyl-tRNA(Glu). tRNA(Glu) + L-Glutamate + ATP <=> L-Glutamyl-tRNA(Glu) + Diphosphate + AMP (R05578, EC 6.1.1.17). Catalysed by glutamyl-tRNA synthetase: gltS (MLBr01688).
(2) L-Glutamyl-tRNA(Glu) <=> (S)-4-Amino-5-oxopentanoate. Reaction R04109 (hemA), as in step 1 of reaction sequence 9.
(3) (S)-4-Amino-5-oxopentanoate <=> 5-Aminolevulinate. Reaction R02272 (hemL), as in step 2 of reaction sequence 9.
(4) 5-Aminolevulinate <=> Porphobilinogen. Reaction R00036 (hemB), as in step 3 of reaction sequence 9.
(5) Porphobilinogen <=> Hydroxymethylbilane. Reaction R00084 (hemC), as in step 4 of reaction sequence 9.
(6) Hydroxymethylbilane <=> Uroporphyrinogen III. Reaction R03165 (hemD), as in step 5 of reaction sequence 9.
(7) Uroporphyrinogen III <=> Coproporphyrinogen III. Reaction R03197 (hemE), as in step 6 of reaction sequence 9.
(8) Coproporphyrinogen III <=> Protoporphyrinogen IX. Reaction R03220 or R06895.
(9) Protoporphyrinogen IX <=> Protoporphyrin. Protoporphyrinogen IX + 3 Oxygen <=> Protoporphyrin + 3 Hydrogen peroxide (R03222, EC 1.3.3.4). Catalysed by protoporphyrinogen/coproporphyrinogen III oxidase: hemY.
(10) Protoporphyrin <=> Heme. Protoporphyrin + Fe2+ <=> Heme + 2 H+ (R00310, EC 4.98.1.1). Catalysed by protoporphyrin/coproporphyrin ferrochelatase: hemZ.

[Reaction sequence 43 (genes listed for only part of it)]
(1) Acetyl-CoA <=> Pyruvate. Reaction R01196 or R10866.
(2) Pyruvate <=> Phosphoenolpyruvate. ATP + Pyruvate + Orthophosphate <=> AMP + Phosphoenolpyruvate + Diphosphate (R00206, EC 2.7.9.1). Catalysed by pyruvate, orthophosphate dikinase: ppdK (MLBr00955).
(3) Phosphoenolpyruvate <=> Oxaloacetate. Orthophosphate + Oxaloacetate <=> H2O + Phosphoenolpyruvate + CO2 (R00345, EC 4.1.1.31). Catalysed by phosphoenolpyruvate carboxylase: ppc (MLBr00578).
(4) Oxaloacetate <=> (S)-Malate. Reaction R00342 (mdh), as in step 10 of reaction sequence 2.
(5) (S)-Malate <=> Fumarate. Reaction R01082 (fum), as in step 9 of reaction sequence 2.
(6) Fumarate <=> Succinate. Reaction R02164 (sdhA, sdhB, sdhC, sdhD), as in step 8 of reaction sequence 2.
(7) Succinate <=> Succinyl-CoA. Reaction R00405 (sucD, sucC), as in step 7 of reaction sequence 2.
(8) Succinyl-CoA <=> 2-Oxoglutarate. Reaction R01197.
(9) 2-Oxoglutarate <=> Isocitrate. Reaction R00267 (icd2), as in step 3 of reaction sequence 2.
(10) Isocitrate <=> cis-Aconitate. Reaction R01900 (acn), as in step 2 of reaction sequence 2.
(11) cis-Aconitate <=> Citrate. Reaction R01325 (acn), as in step 2 of reaction sequence 2.
(12) Citrate <=> (3S)-Citryl-CoA. Reaction R01322.
(13) (3S)-Citryl-CoA <=> Oxaloacetate + Acetyl-CoA. Reaction R00354.

[Reaction sequence 44 (genes listed for only part of it)]
(1) GTP <=> 2,5-Diamino-6-(5-phospho-D-ribosylamino)pyrimidin-4(3H)-one. GTP + 4 H2O <=> Formate + 2,5-Diamino-6-(5-phospho-D-ribosylamino)pyrimidin-4(3H)-one + 2 Orthophosphate (R00425, EC 3.5.4.25). Catalysed by 3,4-dihydroxy 2-butanone 4-phosphate synthase / GTP cyclohydrolase II: ribA (MLBr00559).
(2) 2,5-Diamino-6-(5-phospho-D-ribosylamino)pyrimidin-4(3H)-one <=> 5-Amino-6-(5'-phosphoribosylamino)uracil. 2,5-Diamino-6-(5-phospho-D-ribosylamino)pyrimidin-4(3H)-one + H2O <=> 5-Amino-6-(5'-phosphoribosylamino)uracil + Ammonia (R03459, EC 3.5.4.26). Catalysed by diaminohydroxyphosphoribosylaminopyrimidine deaminase / 5-amino-6-(5-phosphoribosylamino)uracil reductase: ribG (MLBr00555).
(3) 5-Amino-6-(5'-phosphoribosylamino)uracil <=> 5-Amino-6-(5'-phospho-D-ribitylamino)uracil. 5-Amino-6-(5'-phospho-D-ribitylamino)uracil + NADP+ <=> 5-Amino-6-(5'-phosphoribosylamino)uracil + NADPH + H+ (R03458, EC 1.1.1.193). Catalysed by diaminohydroxyphosphoribosylaminopyrimidine deaminase / 5-amino-6-(5-phosphoribosylamino)uracil reductase: ribG.
(4) 5-Amino-6-(5'-phospho-D-ribitylamino)uracil <=> 5-Amino-6-(1-D-ribitylamino)uracil. Reaction R07280.
(5) New starting compound: D-Ribulose 5-phosphate <=> L-3,4-Dihydroxybutan-2-one 4-phosphate. D-Ribulose 5-phosphate <=> L-3,4-Dihydroxybutan-2-one 4-phosphate + Formate (R07281, EC 4.1.99.12). Catalysed by 3,4-dihydroxy 2-butanone 4-phosphate synthase / GTP cyclohydrolase II: ribA.
(6) 5-Amino-6-(1-D-ribitylamino)uracil + L-3,4-Dihydroxybutan-2-one 4-phosphate <=> 6,7-Dimethyl-8-(D-ribityl)lumazine. 5-Amino-6-(1-D-ribitylamino)uracil + L-3,4-Dihydroxybutan-2-one 4-phosphate <=> 6,7-Dimethyl-8-(D-ribityl)lumazine + 2 H2O + Orthophosphate (R04457, EC 2.5.1.78). Catalysed by 6,7-dimethyl-8-ribityllumazine synthase: ribH (MLBr00560).
(7) 6,7-Dimethyl-8-(D-ribityl)lumazine <=> Riboflavin. 2 6,7-Dimethyl-8-(D-ribityl)lumazine <=> Riboflavin + 5-Amino-6-(1-D-ribitylamino)uracil (R00066, EC 2.5.1.9). Catalysed by riboflavin synthase: ribC (MLBr00558).
(8) Riboflavin <=> FMN. ATP + Riboflavin <=> ADP + FMN (R00549, EC 2.7.1.26). Catalysed by riboflavin kinase / FMN adenylyltransferase: ribF (MLBr00852).
(9) FMN <=> FAD. ATP + FMN <=> Diphosphate + FAD (R00161, EC 2.7.7.2). Catalysed by riboflavin kinase / FMN adenylyltransferase: ribF.

[Reaction sequence 45 (genes listed for only part of it)]
(1) L-Aspartate <=> 4-Phospho-L-aspartate. Reaction R00480 (ask), as in step 1 of reaction sequence 7.
(2) 4-Phospho-L-aspartate <=> L-Aspartate 4-semialdehyde. Reaction R02291 (asd), as in step 2 of reaction sequence 7.
(3) L-Aspartate 4-semialdehyde <=> (2S,4S)-4-Hydroxy-2,3,4,5-tetrahydrodipicolinate. L-Aspartate 4-semialdehyde + Pyruvate <=> (2S,4S)-4-Hydroxy-2,3,4,5-tetrahydrodipicolinate + H2O (R10147, EC 4.3.3.7). Catalysed by 4-hydroxy-tetrahydrodipicolinate synthase: dapA (MLBr01513).
(4) (2S,4S)-4-Hydroxy-2,3,4,5-tetrahydrodipicolinate <=> 2,3,4,5-Tetrahydrodipicolinate. Reaction R04198 or R04199.
(5) 2,3,4,5-Tetrahydrodipicolinate <=> N-Succinyl-2-L-amino-6-oxoheptanedioate. Succinyl-CoA + 2,3,4,5-Tetrahydrodipicolinate + H2O <=> CoA + N-Succinyl-2-L-amino-6-oxoheptanedioate (R04365, EC 2.3.1.117). Catalysed by 2,3,4,5-tetrahydropyridine-2,6-dicarboxylate N-succinyltransferase: MLBr01058.
(6) N-Succinyl-2-L-amino-6-oxoheptanedioate <=> N-Succinyl-LL-2,6-diaminoheptanedioate. N-Succinyl-LL-2,6-diaminoheptanedioate + 2-Oxoglutarate <=> N-Succinyl-2-L-amino-6-oxoheptanedioate + L-Glutamate (R04475, EC 2.6.1.17). Catalysed by acetylornithine/N-succinyldiaminopimelate aminotransferase: argD.
(7) N-Succinyl-LL-2,6-diaminoheptanedioate <=> LL-2,6-Diaminoheptanedioate. N-Succinyl-LL-2,6-diaminoheptanedioate + H2O <=> Succinate + LL-2,6-Diaminoheptanedioate (R02734, EC 3.5.1.18). Catalysed by succinyl-diaminopimelate desuccinylase: dapE (MLBr01059).
(8) LL-2,6-Diaminoheptanedioate <=> meso-2,6-Diaminoheptanedioate (R02735, EC 5.1.1.7). Catalysed by diaminopimelate epimerase: dapF (MLBr00996).
(9) meso-2,6-Diaminoheptanedioate <=> L-Lysine. meso-2,6-Diaminoheptanedioate <=> L-Lysine + CO2 (R00451, EC 4.1.1.20). Catalysed by diaminopimelate decarboxylase: lysA (MLBr01128).

[Reaction sequence 46]
(1) D-Glyceraldehyde 3-phosphate + Pyruvate <=> 1-Deoxy-D-xylulose 5-phosphate. Pyruvate + D-Glyceraldehyde 3-phosphate <=> 1-Deoxy-D-xylulose 5-phosphate + CO2 (R05636, EC 2.2.1.7). Catalysed by 1-deoxy-D-xylulose-5-phosphate synthase: dxs (MLBr01038).
(2) 1-Deoxy-D-xylulose 5-phosphate <=> 2-C-Methyl-D-erythritol 4-phosphate. 2-C-Methyl-D-erythritol 4-phosphate + NADP+ <=> 1-Deoxy-D-xylulose 5-phosphate + NADPH + H+ (R05688, EC 1.1.1.267). Catalysed by 1-deoxy-D-xylulose-5-phosphate reductoisomerase: MLBr01583.
(3) 2-C-Methyl-D-erythritol 4-phosphate <=> 4-(Cytidine 5'-diphospho)-2-C-methyl-D-erythritol. 2-C-Methyl-D-erythritol 4-phosphate + CTP <=> 4-(Cytidine 5'-diphospho)-2-C-methyl-D-erythritol + Diphosphate (R05633, EC 2.7.7.60). Catalysed by 2-C-methyl-D-erythritol 4-phosphate cytidylyltransferase: MLBr00321.
(4) 4-(Cytidine 5'-diphospho)-2-C-methyl-D-erythritol <=> 2-Phospho-4-(cytidine 5'-diphospho)-2-C-methyl-D-erythritol. 4-(Cytidine 5'-diphospho)-2-C-methyl-D-erythritol + ATP <=> 2-Phospho-4-(cytidine 5'-diphospho)-2-C-methyl-D-erythritol + ADP (R05634, EC 2.7.1.148). Catalysed by 4-diphosphocytidyl-2-C-methyl-D-erythritol kinase: MLBr00242.
(5) 2-Phospho-4-(cytidine 5'-diphospho)-2-C-methyl-D-erythritol <=> 2-C-Methyl-D-erythritol 2,4-cyclodiphosphate. 2-Phospho-4-(cytidine 5'-diphospho)-2-C-methyl-D-erythritol <=> 2-C-Methyl-D-erythritol 2,4-cyclodiphosphate + CMP (R05637, EC 4.6.1.12). Catalysed by 2-C-methyl-D-erythritol 2,4-cyclodiphosphate synthase: MLBr00322.

Name of this pathway: Metabolic pathways - Mycobacterium leprae Br4923
KEGG pathway mlb01100
